Pathway: Metabolic pathways - Candidatus Kaistella beijingensis (part 4 of 5)
KEGG pathway kbe01100
Organism: Candidatus Kaistella beijingensis (Prokaryotes > Bacteria > Bacteroidota > Kaistella)
The steps and any description are KEGG's general ones. This genome's genes are matched to them by orthology.

Further reactions:
  L-Glutamine <=> Carbamoyl phosphate. 2 ATP + L-Glutamine + HCO3- + H2O <=> 2 ADP + Orthophosphate + L-Glutamate + Carbamoyl phosphate (R00575, EC 6.3.5.5). Catalysed by carbamoyl-phosphate synthase large subunit: carB (J4771_00795); carbamoyl-phosphate synthase small subunit: carA (J4771_00790).
  Carbamoyl phosphate <=> N-Carbamoyl-L-aspartate. Carbamoyl phosphate + L-Aspartate <=> Orthophosphate + N-Carbamoyl-L-aspartate (R01397, EC 2.1.3.2). Catalysed by aspartate carbamoyltransferase catalytic subunit: J4771_00785.
  N-Carbamoyl-L-aspartate <=> (S)-Dihydroorotate. (S)-Dihydroorotate + H2O <=> N-Carbamoyl-L-aspartate (R01993, EC 3.5.2.3). Catalysed by dihydroorotase: J4771_10825.
  (S)-Dihydroorotate <=> Orotate. (S)-Dihydroorotate + Quinone <=> Orotate + Hydroquinone (R01868, EC 1.3.5.2). Catalysed by dihydroorotate dehydrogenase: J4771_09480.
  Orotate + 5-Phospho-alpha-D-ribose 1-diphosphate <=> Orotidine 5'-phosphate. Orotidine 5'-phosphate + Diphosphate <=> Orotate + 5-Phospho-alpha-D-ribose 1-diphosphate (R01870, EC 2.4.2.10). Catalysed by uridine monophosphate synthetase: J4771_12755.
  Orotidine 5'-phosphate <=> UMP. Orotidine 5'-phosphate <=> UMP + CO2 (R00965, EC 4.1.1.23). Catalysed by uridine monophosphate synthetase: J4771_12755.
  5-Hydroxyisourate <=> 5-Hydroxy-2-oxo-4-ureido-2,5-dihydro-1H-imidazole-5-carboxylate. 5-Hydroxyisourate + H2O <=> 5-Hydroxy-2-oxo-4-ureido-2,5-dihydro-1H-imidazole-5-carboxylate (R06601, EC 3.5.2.17). Catalysed by 5-hydroxyisourate hydrolase: uraH (J4771_01245).
  D-Glucose 1-phosphate <=> ADP-glucose. ATP + D-Glucose 1-phosphate <=> Diphosphate + ADP-glucose (R00948, EC 2.7.7.27). Catalysed by glucose-1-phosphate adenylyltransferase: J4771_04905.
  ADP-glucose <=> Amylose. ADP-glucose + Amylose <=> ADP + Amylose (R02421, EC 2.4.1.21). Catalysed by starch synthase: J4771_00275, J4771_04245.
  S-Adenosyl-L-homocysteine <=> S-Ribosyl-L-homocysteine. S-Adenosyl-L-homocysteine + H2O <=> S-Ribosyl-L-homocysteine + Adenine (R00194, EC 3.2.2.9). Catalysed by adenosylhomocysteine nucleosidase: J4771_12120.
  L-Cystathionine <=> L-Cysteine. L-Cystathionine + H2O <=> L-Cysteine + Ammonia + 2-Oxobutanoate (R01001, EC 4.4.1.1). Catalysed by cystathionine gamma-lyase: J4771_12155.
  7,8-Dihydroneopterin 3'-triphosphate <=> 6-Pyruvoyltetrahydropterin. 7,8-Dihydroneopterin 3'-triphosphate <=> 6-Pyruvoyltetrahydropterin + Triphosphate (R04286, EC 4.2.3.12). Catalysed by 6-pyruvoyltetrahydropterin/6-carboxytetrahydropterin synthase: queD.
  L-Serine <=> O-Acetyl-L-serine. L-Serine + Acetyl-CoA <=> O-Acetyl-L-serine + CoA (R00586, EC 2.3.1.30). Catalysed by serine O-acetyltransferase: J4771_07855.
  Ammonia <=> L-Glutamine. ATP + L-Glutamate + Ammonia <=> ADP + Orthophosphate + L-Glutamine (R00253, EC 6.3.1.2). Catalysed by glutamine synthetase: J4771_09250.
  (2R)-3-Sulfolactate <=> 3-Sulfopyruvate. (2R)-3-Sulfolactate + NAD+ <=> 3-Sulfopyruvate + NADH + H+ (R07136, EC 1.1.1.37). Catalysed by malate dehydrogenase: J4771_05675.
  D-Glucuronate <=> D-Fructuronate (R01482, EC 5.3.1.12). Catalysed by glucuronate isomerase: uxaC.
  L-Serine <=> Pyruvate. L-Serine <=> Pyruvate + Ammonia (R00220, EC 4.3.1.17). Catalysed by L-serine dehydratase: J4771_03050.
  3-Aminopropanal <=> beta-Alanine. 3-Aminopropanal + NAD+ + H2O <=> beta-Alanine + NADH + H+ (R00904, EC 1.2.1.3). Catalysed by aldehyde dehydrogenase (NAD+): J4771_03735, J4771_05840.
  L-Glutamate + L-Cysteine <=> gamma-L-Glutamyl-L-cysteine. ATP + L-Glutamate + L-Cysteine <=> ADP + Orthophosphate + gamma-L-Glutamyl-L-cysteine (R00894, EC 6.3.2.2). Catalysed by glutamate---cysteine ligase / carboxylate-amine ligase: J4771_02555.
  UDP-2-acetamido-2-deoxy-alpha-D-ribo-hex-3-uluronate <=> UDP-2-acetamido-3-amino-2,3-dideoxy-alpha-D-glucuronate. UDP-2-acetamido-2-deoxy-alpha-D-ribo-hex-3-uluronate + L-Glutamate <=> UDP-2-acetamido-3-amino-2,3-dideoxy-alpha-D-glucuronate + 2-Oxoglutarate (R10141, EC 2.6.1.98). Catalysed by UDP-2-acetamido-2-deoxy-ribo-hexuluronate aminotransferase: J4771_03950.
  Decaprenol phosphate + UDP-N-acetyl-D-glucosamine <=> GlcNAc-pyrophosphoryldecaprenol. UDP-N-acetyl-D-glucosamine + Decaprenol phosphate <=> UMP + GlcNAc-pyrophosphoryldecaprenol (R12075, EC 2.7.8.35). Catalysed by UDP-GlcNAc:undecaprenyl-phosphate/decaprenyl-phosphate GlcNAc-1-phosphate transferase: J4771_07725.
  GDP-mannose <=> GDP-4-dehydro-6-deoxy-D-mannose. GDP-mannose <=> GDP-4-dehydro-6-deoxy-D-mannose + H2O (R00888, EC 4.2.1.47). Catalysed by GDPmannose 4,6-dehydratase: gmd (J4771_10165), J4771_10180.
  N4-Acetylaminobutanal <=> 4-Acetamidobutanoate. N4-Acetylaminobutanal + NAD+ + H2O <=> 4-Acetamidobutanoate + NADH + H+ (R05050, EC 1.2.1.3). Catalysed by aldehyde dehydrogenase (NAD+): J4771_03735, J4771_05840.
  UDP-alpha-D-galactose <=> UDP-glucose. UDP-glucose <=> UDP-alpha-D-galactose (R00291, EC 5.1.3.2). Catalysed by UDP-glucose 4-epimerase: galE (J4771_03945).
  1-Acyl-sn-glycerol 3-phosphate <=> Phosphatidate. Phosphatidate + CoA <=> 1-Acyl-sn-glycerol 3-phosphate + Acyl-CoA (R02241, EC 2.3.1.51). Catalysed by 1-acyl-sn-glycerol-3-phosphate acyltransferase: J4771_11770.
  2,5-Dioxopentanoate <=> 2-Oxoglutarate. 2,5-Dioxopentanoate + NADP+ + H2O <=> 2-Oxoglutarate + NADPH + H+ (R00264, EC 1.2.1.3). Catalysed by aldehyde dehydrogenase (NAD+): J4771_03735, J4771_05840.
  alpha-Carotene <=> Zeinoxanthin. alpha-Carotene + 2 Reduced ferredoxin + H+ + Oxygen <=> Zeinoxanthin + 2 Oxidized ferredoxin + H2O (R07530, EC 1.14.15.24). Catalysed by beta-carotene 3-hydroxylase: J4771_06455.
  Canthaxanthin <=> Phoenicoxanthin. Canthaxanthin + 2 Reduced ferredoxin + H+ + Oxygen <=> Phoenicoxanthin + 2 Oxidized ferredoxin + H2O (R07568, EC 1.14.15.24). Catalysed by beta-carotene 3-hydroxylase: J4771_06455.
  Phoenicoxanthin <=> Astaxanthin. Phoenicoxanthin + 2 Reduced ferredoxin + H+ + Oxygen <=> Astaxanthin + 2 Oxidized ferredoxin + H2O (R07572, EC 1.14.15.24). Catalysed by beta-carotene 3-hydroxylase: J4771_06455.
  Prephenate <=> 3-(4-Hydroxyphenyl)pyruvate. Prephenate + NAD+ <=> 3-(4-Hydroxyphenyl)pyruvate + CO2 + NADH + H+ (R01728, EC 1.3.1.12). Catalysed by prephenate dehydrogenase: J4771_03040.
  Succinate semialdehyde <=> Succinate. Succinate semialdehyde + NAD+ + H2O <=> Succinate + NADH + H+ (R00713, EC 1.2.1.16). Catalysed by succinate-semialdehyde dehydrogenase / glutarate-semialdehyde dehydrogenase: J4771_05590.
  Succinate semialdehyde <=> Succinate. Succinate semialdehyde + NADP+ + H2O <=> Succinate + NADPH + H+ (R00714, EC 1.2.1.16, 1.2.1.79). Catalysed by succinate-semialdehyde dehydrogenase / glutarate-semialdehyde dehydrogenase: J4771_05590.
  alpha-D-Glucose 6-phosphate <=> D-Glucose 1-phosphate. D-Glucose 1-phosphate <=> alpha-D-Glucose 6-phosphate (R00959, EC 5.4.2.2). Catalysed by phosphoglucomutase: J4771_00415.
  L-Ornithine <=> D-Ornithine (R00672, EC 5.1.1.12). Catalysed by ornithine racemase: J4771_03250.
  L-Arogenate <=> L-Phenylalanine. L-Arogenate <=> L-Phenylalanine + H2O + CO2 (R00691, EC 4.2.1.51). Catalysed by prephenate dehydratase: pheA.
  L-Glutamate 5-semialdehyde <=> L-Glutamate. L-Glutamate 5-semialdehyde + NADP+ + H2O <=> L-Glutamate + NADPH + H+ (R13148, EC 1.2.1.88). Catalysed by 1-pyrroline-5-carboxylate dehydrogenase: pruA (J4771_09920).
  Hexadecanoic acid <=> Palmitoyl-CoA. ATP + Hexadecanoic acid + CoA <=> AMP + Palmitoyl-CoA + Diphosphate (R01280, EC 6.2.1.3). Catalysed by long-chain-fatty-acid---CoA ligase: J4771_05950, J4771_12835.
  Ubiquinone + NADH + H+ => Ubiquinol + NAD+. Ubiquinone + NADH + H+ + 4 H+ <=> Ubiquinol + NAD+ + 4 H+ (R11945, EC 7.1.1.2). Catalysed by NADH-quinone oxidoreductase subunit A: J4771_03385; NADH-quinone oxidoreductase subunit B: J4771_03390; NADH-quinone oxidoreductase subunit C: J4771_03395; NADH-quinone oxidoreductase subunit D: J4771_03400; NADH-quinone oxidoreductase subunit E: J4771_03405; NADH-quinone oxidoreductase subunit F: nuoF (J4771_03410); NADH-quinone oxidoreductase subunit G: J4771_03420; NADH-quinone oxidoreductase subunit H: nuoH (J4771_03425); NADH-quinone oxidoreductase subunit I: J4771_03430; NADH-quinone oxidoreductase subunit J: J4771_03435; NADH-quinone oxidoreductase subunit K: nuoK (J4771_03440); NADH-quinone oxidoreductase subunit L: nuoL (J4771_03445); NADH-quinone oxidoreductase subunit M: J4771_03450.
  D-Ribose 5-phosphate <=> 5-Phospho-alpha-D-ribose 1-diphosphate. ATP + D-Ribose 5-phosphate <=> AMP + 5-Phospho-alpha-D-ribose 1-diphosphate (R01049, EC 2.7.6.1). Catalysed by ribose-phosphate pyrophosphokinase: J4771_09210.
  2-Oxoadipate <=> Glutaryl-CoA. 2-Oxoadipate + CoA + NAD+ <=> Glutaryl-CoA + CO2 + NADH + H+ (R01933, EC 1.2.1.-). Catalysed by dihydrolipoyl dehydrogenase: lpdA; 2-oxoglutarate dehydrogenase E2 component (dihydrolipoamide succinyltransferase): odhB, J4771_05300.
  Malonyl-[acyl-carrier protein] + Hexadecanoyl-[acp] <=> 3-Oxostearoyl-[acp]. Hexadecanoyl-[acp] + Malonyl-[acyl-carrier protein] <=> 3-Oxostearoyl-[acp] + Acyl-carrier protein + CO2 (R07762, EC 2.3.1.179). Catalysed by 3-oxoacyl-[acyl-carrier-protein] synthase II: fabF.
  3-Oxostearoyl-[acp] <=> (3R)-3-Hydroxyoctadecanoyl-[acyl-carrier protein]. 3-Oxostearoyl-[acp] + NADPH + H+ <=> (3R)-3-Hydroxyoctadecanoyl-[acyl-carrier protein] + NADP+ (R07763, EC 1.1.1.100). Catalysed by 3-oxoacyl-[acyl-carrier protein] reductase: J4771_07830, fabG.
  (2E)-Octadecenoyl-[acp] <=> Octadecanoyl-[acyl-carrier protein]. (2E)-Octadecenoyl-[acp] + NADH + H+ <=> Octadecanoyl-[acyl-carrier protein] + NAD+ (R07765, EC 1.3.1.9). Catalysed by enoyl-[acyl-carrier protein] reductase I: J4771_09935; enoyl-[acyl-carrier protein] reductase II: J4771_04355.
  Octanoic acid <=> [Lipoyl-carrier protein E2]-N6-octanoyl-L-lysine. ATP + Octanoic acid + Lipoyl-carrier protein E2 <=> [Lipoyl-carrier protein E2]-N6-octanoyl-L-lysine + AMP + Diphosphate (R12429, EC 6.3.1.20). Catalysed by lipoate---protein ligase: J4771_06425.
  Links beta-Carotene and Zeaxanthin. beta-Carotene + 4 Reduced ferredoxin + 2 H+ + 2 Oxygen <=> Zeaxanthin + 4 Oxidized ferredoxin + 2 H2O (R09747, EC 1.14.15.24). Catalysed by beta-carotene 3-hydroxylase: J4771_06455.
  Acyl-carrier protein <=> Pantetheine 4'-phosphate. Acyl-carrier protein + H2O <=> Pantetheine 4'-phosphate + Apo-[acyl-carrier protein] (R01623, EC 3.1.4.14). Catalysed by acyl carrier protein phosphodiesterase: J4771_10915.
  Hexadecanoyl-[acp] <=> Hexadecenoyl-[acyl-carrier protein]. Hexadecanoyl-[acp] + 2 Reduced ferredoxin + Oxygen + 2 H+ <=> Hexadecenoyl-[acyl-carrier protein] + 2 Oxidized ferredoxin + 2 H2O (R08161, EC 1.14.19.2). Catalysed by acyl-[acyl-carrier protein] desaturase: J4771_02465.
  Acetoacetyl-CoA <=> Acetoacetate. Succinyl-CoA + Acetoacetate <=> Succinate + Acetoacetyl-CoA (R00410, EC 2.8.3.5). Catalysed by 3-oxoacid CoA-transferase subunit A: J4771_04510; 3-oxoacid CoA-transferase subunit B: J4771_04505.
  Acetoacetyl-CoA <=> (S)-3-Hydroxybutanoyl-CoA. (S)-3-Hydroxybutanoyl-CoA + NADP+ <=> Acetoacetyl-CoA + NADPH + H+ (R01976, EC 1.1.1.157). Catalysed by 3-hydroxybutyryl-CoA dehydrogenase: J4771_00305, J4771_01310, J4771_11320.
  Propanoyl-CoA <=> 2-Methylacetoacetyl-CoA. Propanoyl-CoA + Acetyl-CoA <=> CoA + 2-Methylacetoacetyl-CoA (R00927, EC 2.3.1.16). Catalysed by acetyl-CoA acyltransferase: J4771_02820.
  Fumarate <=> L-Aspartate. L-Aspartate <=> Fumarate + Ammonia (R00490, EC 4.3.1.1). Catalysed by aspartate ammonia-lyase: aspA (J4771_00215).
  L-Glutamate <=> L-Glutamine. L-Glutamine + H2O <=> L-Glutamate + Ammonia (R00256, EC 6.3.5.5). Catalysed by carbamoyl-phosphate synthase large subunit: carB; carbamoyl-phosphate synthase small subunit: carA.
  2-Oxoglutaramate <=> 2-Oxoglutarate. 2-Oxoglutaramate + H2O <=> 2-Oxoglutarate + Ammonia (R00269, EC 3.5.1.3). Catalysed by omega-amidase: J4771_08440.
  L-Glutamate <=> D-Glutamate (R00260, EC 5.1.1.3). Catalysed by glutamate racemase: J4771_06615.
  L-Glutamate <=> (S)-1-Pyrroline-5-carboxylate. (S)-1-Pyrroline-5-carboxylate + NAD+ + 2 H2O <=> L-Glutamate + NADH + H+ (R00707, EC 1.2.1.88). Catalysed by 1-pyrroline-5-carboxylate dehydrogenase: pruA.
  (4R)-4-Hydroxy-2-oxoglutarate <=> L-erythro-4-Hydroxyglutamate. L-erythro-4-Hydroxyglutamate + 2-Oxoglutarate <=> (4R)-4-Hydroxy-2-oxoglutarate + L-Glutamate (R05052, EC 2.6.1.1). Catalysed by aspartate aminotransferase: J4771_00420, J4771_02285, J4771_11485.
  L-erythro-4-Hydroxyglutamate <=> L-1-Pyrroline-3-hydroxy-5-carboxylate. L-1-Pyrroline-3-hydroxy-5-carboxylate + NAD+ + 2 H2O <=> L-erythro-4-Hydroxyglutamate + NADH + H+ (R04444, EC 1.2.1.88). Catalysed by 1-pyrroline-5-carboxylate dehydrogenase: pruA.
  L-erythro-4-Hydroxyglutamate <=> L-1-Pyrroline-3-hydroxy-5-carboxylate. L-1-Pyrroline-3-hydroxy-5-carboxylate + NADP+ + 2 H2O <=> L-erythro-4-Hydroxyglutamate + NADPH + H+ (R04445, EC 1.2.1.88). Catalysed by 1-pyrroline-5-carboxylate dehydrogenase: pruA.
  L-erythro-4-Hydroxyglutamate <=> L-4-Hydroxyglutamate semialdehyde. L-erythro-4-Hydroxyglutamate + NADH + H+ <=> L-4-Hydroxyglutamate semialdehyde + NAD+ + H2O (R05051, EC 1.2.1.88). Catalysed by 1-pyrroline-5-carboxylate dehydrogenase: pruA.
  Glycine <=> L-2-Amino-3-oxobutanoic acid. Acetyl-CoA + Glycine <=> CoA + L-2-Amino-3-oxobutanoic acid (R00371, EC 2.3.1.29). Catalysed by glycine C-acetyltransferase: J4771_01960, kbl (J4771_03665).
  Glycine <=> L-Threonine. L-Threonine <=> Glycine + Acetaldehyde (R00751, EC 4.1.2.48). Catalysed by threonine aldolase: J4771_09930.
  Acetate <=> Acetyl adenylate. ATP + Acetate <=> Diphosphate + Acetyl adenylate (R00316, EC 6.2.1.1). Catalysed by acetyl-CoA synthetase: acs.
  Acetyl adenylate <=> Acetyl-CoA. Acetyl adenylate + CoA <=> AMP + Acetyl-CoA (R00236, EC 6.2.1.1). Catalysed by acetyl-CoA synthetase: acs.
  Acetaldehyde <=> Acetate. Acetaldehyde + NAD+ + H2O <=> Acetate + NADH + H+ (R00710, EC 1.2.1.3). Catalysed by aldehyde dehydrogenase (NAD+): J4771_03735, J4771_05840.
  alpha-D-Ribose 1,2-cyclic phosphate 5-phosphate <=> D-Ribose 1,5-bisphosphate. alpha-D-Ribose 1,2-cyclic phosphate 5-phosphate + H2O <=> D-Ribose 1,5-bisphosphate (R10205, EC 3.1.4.55). Catalysed by phosphoribosyl 1,2-cyclic phosphate phosphodiesterase: J4771_05280.
  Pyruvate <=> Acetyl-CoA. Pyruvate + CoA + NAD+ <=> Acetyl-CoA + CO2 + NADH + H+ (R00209, EC 1.2.1.104). Catalysed by pyruvate dehydrogenase E1 component subunit alpha: pdhA (J4771_01815); pyruvate dehydrogenase E1 component subunit beta: J4771_12595; dihydrolipoyl dehydrogenase: lpdA; pyruvate dehydrogenase E2 component (dihydrolipoyllysine-residue acetyltransferase): J4771_01820.
  Pyruvate <=> L-Cysteine. L-Cysteine + H2O <=> Hydrogen sulfide + Pyruvate + Ammonia (R00782, EC 4.4.1.1). Catalysed by cystathionine gamma-lyase: J4771_12155.
  L-Cystine <=> Thiocysteine. L-Cystine + H2O <=> Pyruvate + Ammonia + Thiocysteine (R02408, EC 4.4.1.1). Catalysed by cystathionine gamma-lyase: J4771_12155.
  L-Cysteate <=> 3-Sulfopyruvate. L-Cysteate + 2-Oxoglutarate <=> 3-Sulfopyruvate + L-Glutamate (R02433, EC 2.6.1.1). Catalysed by aspartate aminotransferase: J4771_00420, J4771_02285, J4771_11485.
  D-Alanine <=> D-Alanyl-D-alanine. ATP + 2 D-Alanine <=> ADP + Orthophosphate + D-Alanyl-D-alanine (R01150, EC 6.3.2.4). Catalysed by D-alanine-D-alanine ligase: J4771_11435.
  Pyruvate <=> Mercaptopyruvate. Mercaptopyruvate + Thioredoxin <=> Hydrogen sulfide + Pyruvate + Thioredoxin disulfide (R03105, EC 2.8.1.2). Catalysed by thiosulfate/3-mercaptopyruvate sulfurtransferase: J4771_07950.
  3-Sulfinylpyruvate <=> 3-Sulfino-L-alanine. 3-Sulfino-L-alanine + 2-Oxoglutarate <=> 3-Sulfinylpyruvate + L-Glutamate (R02619, EC 2.6.1.1). Catalysed by aspartate aminotransferase: J4771_00420, J4771_02285, J4771_11485.
  3-Sulfino-L-alanine <=> L-Cysteine. L-Cysteine + Oxygen <=> 3-Sulfino-L-alanine (R00893, EC 1.13.11.20). Catalysed by cysteine dioxygenase: J4771_04865.
  L-Cysteine + [Enzyme]-cysteine <=> [Enzyme]-S-sulfanylcysteine. [Enzyme]-cysteine + L-Cysteine <=> [Enzyme]-S-sulfanylcysteine + L-Alanine (R07460, EC 2.8.1.7). Catalysed by cysteine desulfurase: J4771_05160.
  Mercaptopyruvate <=> L-Cysteine. L-Cysteine + 2-Oxoglutarate <=> Mercaptopyruvate + Glutamate (R00896, EC 2.6.1.1). Catalysed by aspartate aminotransferase: J4771_00420, J4771_02285, J4771_11485.
  Phosphoenolpyruvate <=> Pyruvate. Nucleoside triphosphate + Pyruvate <=> NDP + Phosphoenolpyruvate (R02320, EC 2.7.1.40). Catalysed by pyruvate kinase: pyk.
  Oxaloacetate <=> L-Aspartate. L-Aspartate + H2O + Oxygen <=> Oxaloacetate + Ammonia + Hydrogen peroxide (R00357, EC 1.4.3.16). Catalysed by L-aspartate oxidase: nadB.
  2-Oxoglutarate <=> Succinyl-CoA. 2-Oxoglutarate + CoA + NAD+ <=> Succinyl-CoA + CO2 + NADH + H+ (R08549, EC 1.2.1.105). Catalysed by 2-oxoglutarate dehydrogenase E1 component: J4771_04895; dihydrolipoyl dehydrogenase: lpdA; 2-oxoglutarate dehydrogenase E2 component (dihydrolipoamide succinyltransferase): odhB, J4771_05300.
  2-Hydroxy-2,4-pentadienoate <=> 2-Hydroxy-6-oxonona-2,4-diene-1,9-dioate. 2-Hydroxy-2,4-pentadienoate + Succinate <=> 2-Hydroxy-6-oxonona-2,4-diene-1,9-dioate + H2O (R02603, EC 3.7.1.14). Catalysed by 2-hydroxy-6-oxonona-2,4-dienedioate hydrolase: J4771_08715.
  (S)-Methylmalonate semialdehyde <=> Methylmalonate. (S)-Methylmalonate semialdehyde + NAD+ + H2O <=> Methylmalonate + NADH + H+ (R03869, EC 1.2.1.3). Catalysed by aldehyde dehydrogenase (NAD+): J4771_03735, J4771_05840.
  Phenylpyruvate <=> 2-Hydroxyphenylacetate. Phenylpyruvate + Oxygen <=> 2-Hydroxyphenylacetate + CO2 (R01372, EC 1.13.11.27). Catalysed by 4-hydroxyphenylpyruvate dioxygenase: hppD.
  Itaconate <=> Itaconyl-CoA. ATP + Itaconate + CoA <=> ADP + Orthophosphate + Itaconyl-CoA (R02404, EC 6.2.1.5). Catalysed by succinyl-CoA synthetase alpha subunit: sucD; succinyl-CoA synthetase beta subunit: sucC.
  GTP <=> Guanosine 3'-diphosphate 5'-triphosphate. ATP + GTP <=> AMP + Guanosine 3'-diphosphate 5'-triphosphate (R00429, EC 2.7.6.5). Catalysed by GTP diphosphokinase / guanosine-3',5'-bis(diphosphate) 3'-diphosphatase: J4771_05520.
  Guanosine 3'-diphosphate 5'-triphosphate <=> Guanosine 3',5'-bis(diphosphate). Guanosine 3'-diphosphate 5'-triphosphate + H2O <=> Guanosine 3',5'-bis(diphosphate) + Orthophosphate (R03409, EC 3.6.1.11, 3.6.1.40). Catalysed by exopolyphosphatase / guanosine-5'-triphosphate,3'-diphosphate pyrophosphatase: J4771_05615.
  Guanosine 3',5'-bis(diphosphate) <=> GDP. Guanosine 3',5'-bis(diphosphate) + H2O <=> GDP + Diphosphate (R00336, EC 3.1.7.2). Catalysed by GTP diphosphokinase / guanosine-3',5'-bis(diphosphate) 3'-diphosphatase: J4771_05520.
  GDP <=> GTP. GTP + Pyruvate <=> GDP + Phosphoenolpyruvate (R00430, EC 2.7.1.40). Catalysed by pyruvate kinase: pyk.
  Guanine <=> GMP. GMP + Diphosphate <=> Guanine + 5-Phospho-alpha-D-ribose 1-diphosphate (R01229, EC 2.4.2.8). Catalysed by hypoxanthine phosphoribosyltransferase: J4771_05240.
  Xanthine <=> Xanthosine 5'-phosphate. Xanthosine 5'-phosphate + Diphosphate <=> Xanthine + 5-Phospho-alpha-D-ribose 1-diphosphate (R02142, EC 2.4.2.8). Catalysed by hypoxanthine phosphoribosyltransferase: J4771_05240.
  Xanthosine 5'-phosphate <=> Xanthosine. Xanthosine 5'-phosphate + H2O <=> Xanthosine + Orthophosphate (R02719, EC 3.1.3.5). Catalysed by 5'-nucleotidase: J4771_04295; 5'/3'-nucleotidase: surE.
  Xanthosine <=> Xanthine. Xanthosine + Orthophosphate <=> Xanthine + alpha-D-Ribose 1-phosphate (R02297, EC 2.4.2.1). Catalysed by purine-nucleoside phosphorylase: J4771_11425; purine-nucleoside phosphorylase: deoD.
  dGTP <=> dGMP. dGTP + H2O <=> dGMP + Diphosphate (R01855, EC 3.6.1.-). Catalysed by XTP/dITP diphosphohydrolase: rdgB (J4771_04025).
  dGTP <=> Deoxyguanosine. dGTP + H2O <=> Deoxyguanosine + Triphosphate (R01856, EC 3.1.5.1). Catalysed by dGTPase: J4771_00700.
  Deoxyguanosine <=> dGMP. dGMP + H2O <=> Deoxyguanosine + Orthophosphate (R01968, EC 3.1.3.5). Catalysed by 5'-nucleotidase: J4771_04295; 5'/3'-nucleotidase: surE.
  Deoxyguanosine <=> Guanine. Deoxyguanosine + Orthophosphate <=> Guanine + 2-Deoxy-D-ribose 1-phosphate (R01969, EC 2.4.2.1). Catalysed by purine-nucleoside phosphorylase: J4771_11425; purine-nucleoside phosphorylase: deoD.
  Dihydrofolate <=> Folate. Dihydrofolate + NAD+ <=> Folate + NADH + H+ (R02235, EC 1.5.1.3). Catalysed by dihydrofolate reductase: J4771_11455.
  Folate <=> Tetrahydrofolate. Tetrahydrofolate + 2 NAD+ <=> Folate + 2 NADH + 2 H+ (R00937, EC 1.5.1.3). Catalysed by dihydrofolate reductase: J4771_11455.
  Folinic acid <=> 5,10-Methenyltetrahydrofolate. ATP + Folinic acid + H+ <=> ADP + Orthophosphate + 5,10-Methenyltetrahydrofolate (R02301, EC 6.3.3.2). Catalysed by 5-formyltetrahydrofolate cyclo-ligase: J4771_07550.
  Tetrahydrofolate <=> 10-Formyltetrahydrofolate. L-Methionyl-tRNA + 10-Formyltetrahydrofolate <=> Tetrahydrofolate + N-Formylmethionyl-tRNA (R03940, EC 2.1.2.9). Catalysed by methionyl-tRNA formyltransferase: J4771_11560.
  Tetrahydrofolate <=> 5,10-Methenyltetrahydrofolate. 5'-Phosphoribosylglycinamide + 5,10-Methenyltetrahydrofolate + H2O <=> 5'-Phosphoribosyl-N-formylglycinamide + Tetrahydrofolate (R04326, EC 2.1.2.2). Catalysed by phosphoribosylglycinamide formyltransferase 1: purN.
  Folate <=> Tetrahydrofolate. Tetrahydrofolate + 2 NADP+ <=> Folate + 2 NADPH + 2 H+ (R00940, EC 1.5.1.3). Catalysed by dihydrofolate reductase: J4771_11455.
  Dihydrofolate <=> Folate. Dihydrofolate + NADP+ <=> Folate + NADPH + H+ (R02236, EC 1.5.1.3). Catalysed by dihydrofolate reductase: J4771_11455.
  Thiosulfate <=> Sulfite. Thiosulfate + Cyanide ion <=> Sulfite + Thiocyanate (R01931, EC 2.8.1.1). Catalysed by thiosulfate/3-mercaptopyruvate sulfurtransferase: J4771_07950; thiosulfate sulfurtransferase: J4771_03080, J4771_03230, J4771_03915, J4771_08455.
  Adenosine <=> Adenine. Adenosine + Orthophosphate <=> Adenine + alpha-D-Ribose 1-phosphate (R01561, EC 2.4.2.1). Catalysed by purine-nucleoside phosphorylase: J4771_11425; purine-nucleoside phosphorylase: deoD.
  AMP <=> Adenine. AMP + Diphosphate <=> Adenine + 5-Phospho-alpha-D-ribose 1-diphosphate (R00190, EC 2.4.2.7). Catalysed by adenine phosphoribosyltransferase: J4771_09875.
  dATP <=> dADP. dATP + Pyruvate <=> dADP + Phosphoenolpyruvate (R01138, EC 2.7.1.40). Catalysed by pyruvate kinase: pyk.
  dADP <=> dAMP. ATP + dAMP <=> ADP + dADP (R01547, EC 2.7.4.3). Catalysed by adenylate kinase: J4771_05245.
  dAMP <=> Deoxyadenosine. dAMP + H2O <=> Deoxyadenosine + Orthophosphate (R02088, EC 3.1.3.5). Catalysed by 5'-nucleotidase: J4771_04295; 5'/3'-nucleotidase: surE.
  Deoxyadenosine <=> Adenine. Deoxyadenosine + Orthophosphate <=> Adenine + 2-Deoxy-D-ribose 1-phosphate (R02557, EC 2.4.2.1). Catalysed by purine-nucleoside phosphorylase: J4771_11425; purine-nucleoside phosphorylase: deoD.
  dAMP <=> Deoxyadenosine. ATP + Deoxyadenosine <=> ADP + dAMP (R02089, EC 2.7.1.76). Catalysed by deoxyadenosine/deoxycytidine kinase: J4771_05485.
  L-Methionine <=> L-Methionine S-oxide. L-Methionine + Thioredoxin disulfide + H2O <=> L-Methionine S-oxide + Thioredoxin (R02025, EC 1.8.4.14). Catalysed by L-methionine (R)-S-oxide reductase: J4771_05290.
  Cob(I)yrinate a,c diamide <=> Adenosyl cobyrinate a,c diamide. Cob(I)yrinate a,c diamide + ATP <=> Adenosyl cobyrinate a,c diamide + Triphosphate (R05220, EC 2.5.1.17). Catalysed by cob(I)alamin adenosyltransferase: J4771_11095.
  1-(5'-Phosphoribosyl)-5-amino-4-imidazolecarboxamide <=> 5-Amino-4-imidazolecarboxyamide. 1-(5'-Phosphoribosyl)-5-amino-4-imidazolecarboxamide + Diphosphate <=> 5-Amino-4-imidazolecarboxyamide + 5-Phospho-alpha-D-ribose 1-diphosphate (R04378, EC 2.4.2.7). Catalysed by adenine phosphoribosyltransferase: J4771_09875.
  Hypoxanthine <=> Deoxyinosine. Deoxyinosine + Orthophosphate <=> Hypoxanthine + 2-Deoxy-D-ribose 1-phosphate (R02748, EC 2.4.2.1). Catalysed by purine-nucleoside phosphorylase: J4771_11425; purine-nucleoside phosphorylase: deoD.
  IMP <=> Hypoxanthine. IMP + Diphosphate <=> Hypoxanthine + 5-Phospho-alpha-D-ribose 1-diphosphate (R01132, EC 2.4.2.8). Catalysed by hypoxanthine phosphoribosyltransferase: J4771_05240.
  IMP <=> GMP. IMP + Ammonia + NADP+ <=> GMP + NADPH + H+ (R01134, EC 1.7.1.7). Catalysed by GMP reductase: guaC (J4771_09070).
  Dimethylallyl diphosphate <=> tRNA containing 6-isopentenyladenosine. Dimethylallyl diphosphate + tRNA adenine <=> Diphosphate + tRNA containing 6-isopentenyladenosine (R01122, EC 2.5.1.75). Catalysed by tRNA dimethylallyltransferase: miaA (J4771_06725).
  3-Methyl-2-oxobutanoic acid <=> [Dihydrolipoyllysine-residue (2-methylpropanoyl)transferase] S-(2-methylpropanoyl)dihydrolipoyllysine. 3-Methyl-2-oxobutanoic acid + Enzyme N6-(lipoyl)lysine <=> [Dihydrolipoyllysine-residue (2-methylpropanoyl)transferase] S-(2-methylpropanoyl)dihydrolipoyllysine + CO2 (R01701, EC 1.2.4.4). Catalysed by 2-oxoisovalerate dehydrogenase E1 component: J4771_02520.
  2-Oxobutanoate <=> 2-(alpha-Hydroxypropyl)thiamine diphosphate. 2-Oxobutanoate + Thiamin diphosphate <=> 2-(alpha-Hydroxypropyl)thiamine diphosphate + CO2 (R10996, EC 1.2.4.4). Catalysed by 2-oxoisovalerate dehydrogenase E1 component: J4771_02520.
  2-(alpha-Hydroxypropyl)thiamine diphosphate <=> Enzyme N6-(S-propyldihydrolipoyl)lysine. 2-(alpha-Hydroxypropyl)thiamine diphosphate + Enzyme N6-(lipoyl)lysine <=> Enzyme N6-(S-propyldihydrolipoyl)lysine + Thiamin diphosphate (R10997, EC 1.2.4.4). Catalysed by 2-oxoisovalerate dehydrogenase E1 component: J4771_02520.
  (S)-3-Methyl-2-oxopentanoic acid <=> [Dihydrolipoyllysine-residue (2-methylpropanoyl)transferase] S-(2-methylbutanoyl)dihydrolipoyllysine. (S)-3-Methyl-2-oxopentanoic acid + Enzyme N6-(lipoyl)lysine <=> [Dihydrolipoyllysine-residue (2-methylpropanoyl)transferase] S-(2-methylbutanoyl)dihydrolipoyllysine + CO2 (R04225, EC 1.2.4.4). Catalysed by 2-oxoisovalerate dehydrogenase E1 component: J4771_02520.
  D-Fructose 1-phosphate <=> Glycerone phosphate. D-Fructose 1-phosphate <=> Glycerone phosphate + D-Glyceraldehyde (R02568, EC 4.1.2.13). Catalysed by fructose-bisphosphate aldolase, class II: fbaA.
  beta-D-Glucose <=> beta-D-Glucose 6-phosphate. ATP + beta-D-Glucose <=> ADP + beta-D-Glucose 6-phosphate (R01600, EC 2.7.1.2). Catalysed by glucokinase: J4771_03070; glucokinase: J4771_08680.
  alpha-D-Glucose <=> Dextrin. Dextrin + H2O <=> D-Glucose + Dextrin (R01791, EC 3.2.1.3). Catalysed by glucan 1,4-alpha-glucosidase: J4771_00050.
  CTP <=> CMP. CTP + H2O <=> CMP + Diphosphate (R00515, EC 3.6.1.-). Catalysed by nucleoside triphosphate pyrophosphatase: maf (J4771_08900).
  CMP <=> Cytidine. CMP + H2O <=> Cytidine + Orthophosphate (R00511, EC 3.1.3.5). Catalysed by 5'-nucleotidase: J4771_04295; 5'/3'-nucleotidase: surE.
  Cytidine <=> Uridine. Cytidine + H2O <=> Uridine + Ammonia (R01878, EC 3.5.4.5). Catalysed by cytidine deaminase: cdd (J4771_05620).
  CMP <=> Cytidine. ATP + Cytidine <=> ADP + CMP (R00513, EC 2.7.1.48). Catalysed by uridine kinase: udk (J4771_02775).
  CMP <=> Cytidine. UTP + Cytidine <=> UDP + CMP (R00516). Catalysed by uridine kinase: udk.
  CMP <=> Cytidine. GTP + Cytidine <=> GDP + CMP (R00517, EC 2.7.1.48). Catalysed by uridine kinase: udk.
  CMP <=> Cytidine. dATP + Cytidine <=> dADP + CMP (R01548). Catalysed by uridine kinase: udk.
  CMP <=> Cytidine. dGTP + Cytidine <=> dGDP + CMP (R02091). Catalysed by uridine kinase: udk.
  CMP <=> Cytidine. dCTP + Cytidine <=> dCDP + CMP (R02371). Catalysed by uridine kinase: udk.
  CMP <=> Cytidine. dUTP + Cytidine <=> dUDP + CMP (R02372). Catalysed by uridine kinase: udk.
  CDP <=> CMP. ATP + CMP <=> ADP + CDP (R00512, EC 2.7.4.25). Catalysed by CMP/dCMP kinase: J4771_01890.
  dUMP <=> dCMP. dCMP + H2O <=> dUMP + Ammonia (R01663, EC 3.5.4.12). Catalysed by dCMP deaminase: J4771_10085.
  L-Serine <=> Dehydroalanine. L-Serine <=> Dehydroalanine + H2O (R00590, EC 4.3.1.17). Catalysed by L-serine dehydratase: J4771_03050.
  L-Serine <=> L-Cysteine. L-Serine + Hydrogen sulfide <=> L-Cysteine + H2O (R00891, EC 4.2.1.22). Catalysed by cystathionine beta-synthase: J4771_01965, J4771_12700.
  L-Serine <=> 5,10-Methylenetetrahydromethanopterin. L-Serine + 5,6,7,8-Tetrahydromethanopterin <=> 5,10-Methylenetetrahydromethanopterin + Glycine + H2O (R09099, EC 2.1.2.1). Catalysed by glycine hydroxymethyltransferase: J4771_06590.
  Chitobiose <=> N-Acetyl-D-glucosamine. Chitobiose + H2O <=> 2 N-Acetyl-D-glucosamine (R00022, EC 3.2.1.52). Catalysed by beta-N-acetylhexosaminidase: J4771_10770.
  Uroporphyrinogen I <=> Coproporphyrinogen I. Uroporphyrinogen I <=> Coproporphyrinogen I + 4 CO2 (R04972, EC 4.1.1.37). Catalysed by uroporphyrinogen decarboxylase: hemE.
  Hydroxyproline <=> L-1-Pyrroline-3-hydroxy-5-carboxylate. Hydroxyproline + NAD+ <=> L-1-Pyrroline-3-hydroxy-5-carboxylate + NADH + H+ (R03291, EC 1.5.1.2). Catalysed by pyrroline-5-carboxylate reductase: J4771_11495.
  Hydroxyproline <=> L-1-Pyrroline-3-hydroxy-5-carboxylate. Hydroxyproline + NADP+ <=> L-1-Pyrroline-3-hydroxy-5-carboxylate + NADPH + H+ (R03293, EC 1.5.1.2). Catalysed by pyrroline-5-carboxylate reductase: J4771_11495.
  alpha-D-Ribose 1-phosphate <=> D-Ribose 5-phosphate (R01057, EC 5.4.2.2). Catalysed by phosphoglucomutase: J4771_00415.
  UMP <=> UTP. UTP + H2O <=> UMP + Diphosphate (R00662, EC 3.6.1.-). Catalysed by nucleoside triphosphate pyrophosphatase: maf.
  UMP <=> Uridine. UMP + H2O <=> Uridine + Orthophosphate (R00963, EC 3.1.3.5). Catalysed by 5'-nucleotidase: J4771_04295; 5'/3'-nucleotidase: surE.
  UMP <=> Uracil. UMP + Diphosphate <=> Uracil + 5-Phospho-alpha-D-ribose 1-diphosphate (R00966, EC 2.4.2.9). Catalysed by uracil phosphoribosyltransferase: upp (J4771_12450).
  UMP <=> Uridine. UTP + Uridine <=> UDP + UMP (R00967). Catalysed by uridine kinase: udk.
  UMP <=> Uridine. GTP + Uridine <=> GDP + UMP (R00968, EC 2.7.1.48). Catalysed by uridine kinase: udk.
  UMP <=> Uridine. ITP + Uridine <=> IDP + UMP (R00970). Catalysed by uridine kinase: udk.
  UMP <=> Uridine. dGTP + Uridine <=> dGDP + UMP (R01880). Catalysed by uridine kinase: udk.
  UMP <=> Uridine. dTTP + Uridine <=> dTDP + UMP (R02097). Catalysed by uridine kinase: udk.
  UMP <=> Uridine. dCTP + Uridine <=> dCDP + UMP (R02327). Catalysed by uridine kinase: udk.
  UMP <=> Uridine. dUTP + Uridine <=> dUDP + UMP (R02332). Catalysed by uridine kinase: udk.
  Thiamin diphosphate <=> Thiamin monophosphate. Thiamin diphosphate + H2O <=> Thiamin monophosphate + Orthophosphate (R00615, EC 3.6.1.-). Catalysed by ribosome biogenesis GTPase / thiamine phosphate phosphatase: rsgA.
  Thiamin diphosphate <=> Thiamin triphosphate. Thiamin diphosphate + ADP <=> Thiamin triphosphate + AMP (R11319, EC 2.7.4.3). Catalysed by adenylate kinase: J4771_05245.
  Menaquinone <=> Menaquinol. Menaquinone + H+ + NADH <=> Menaquinol + NAD+ (R02964, EC 1.6.5.2). Catalysed by NAD(P)H dehydrogenase (quinone): J4771_01295.
